Proteasome - Acidipropionibacterium acidipropionici CGMCC 1.2230
KEGG pathway aaci03050
Organism: Acidipropionibacterium acidipropionici CGMCC 1.2230 (Prokaryotes > Bacteria > Actinomycetota > Acidipropionibacterium)
Genes are placed on KEGG's reference pathway by orthology. The organism may not use every step.
Class: Genetic Information Processing > Folding, sorting and degradation

Genes
- ASQ49_12810: proteasome subunit alpha [K03432; EC 3.4.25.1]
- ASQ49_12805: proteasome subunit beta [K03433; EC 3.4.25.1]
